One subsystem of Path2Models BMID000000141633, a genome-scale metabolic model of Gloeobacter violaceus (strain PCC 7421): 1 reaction and 1 gene.
The model assigns no subsystems; reactions are grouped by the KEGG pathway of their KEGG reaction, so a group may be only a fragment of its pathway. Arrows are two-way because the pipeline did not curate directions.

1. FMNH2:NAD+ oxidoreductase, EC 1.5.1.-, 1.5.1.29, 1.5.1.39, 1.5.1.41, 1.5.1.42
   2 H(+) + NADH(2-) + flavin mononucleotide <-> FMNH2 + NAD(+)  (intracellular)
   Genes: gll2765
   KEGG R05705

Subsystem: Biosynthesis of type II polyketide products